Reactions with no subsystem in Pseudomonas mendocina (strain NK-01) (part 2 of 7)
Subsystem of Path2Models BMID000000140956, a genome-scale metabolic model of Pseudomonas mendocina (strain NK-01). It holds 945 reactions and 709 genes.

123. MNXR22342_i, EC 1.1.1.145
   H(+) + NADPH + 3-[(3aS,4S,7aS)-7a-methyl-1,5-dioxo-octahydro-1H-inden-4-yl]propanoyl-CoA <-> 5-hydroxy-3-[(3aS,4S,5R,7aS)-7a-methyl-1,5-dioxo-octahydro-1H-inden-4-yl]propanoyl-CoA + NADP(+)  (intracellular)
   Genes: MetaCyc_GIWS_919_MONOMER

124. MNXR9994_i, EC 1.1.1.201
   H(+) + 3alpha,12alpha-dihydroxy-7-oxo-5beta-cholanate + NADPH <-> 7-epicholate + NADP(+)  (intracellular)

125. 12beta-hydroxysteroid:NADP+ 12-oxidoreductase, EC 1.1.1.238
   H(+) + 3alpha,7alpha-dihydroxy-12-oxo-5beta-cholanate + NADPH <-> 3alpha,7alpha,12beta-trihydroxy-5beta-cholanate + NADP(+)  (intracellular)

126. 3alpha,7alpha,12alpha-trihydroxy-5beta-cholanate:NADP+ 12-oxidoreductase, EC 1.1.1.176
   H(+) + 3alpha,7alpha-dihydroxy-12-oxo-5beta-cholanate + NADPH <-> cholate + NADP(+)  (intracellular)

127. MNXR21502_i, EC 1.1.1.-
   H(+) + NADH(2-) + 3-dehydrocholate <-> cholate + NAD(+)  (intracellular)

128. 3alpha,7alpha,12alpha-Trihydroxy-5beta-cholanate:NAD+ 7-oxidoreductase, EC 1.1.1.159
   H(+) + NADH(2-) + 3alpha,12alpha-dihydroxy-7-oxo-5beta-cholanate <-> cholate + NAD(+)  (intracellular)

129. L-Histidinol:NAD+ oxidoreductase, EC 1.1.1.23
   3 H(+) + 2 NADH(2-) + L-histidine zwitterion <-> L-histidinol(1+) + H2O + 2 NAD(+)  (intracellular)
   Genes: MDS_0973 or MetaCyc_GIWS_979_MONOMER

130. MNXR61460_i, EC 1.2.1.27
   H(+) + NADH(2-) + bicarbonate + propanoyl-CoA <-> CoA + H2O + 2-methyl-3-oxopropanoate + NAD(+)  (intracellular)
   Genes: MetaCyc_GIWS_1446_MONOMER or MetaCyc_GIWS_4060_MONOMER

131. MNXR62331_i, EC 1.2.1.27
   H(+) + NADH(2-) + bicarbonate + propanoyl-CoA <-> CoA + H2O + NAD(+) + (S)-methylmalonate semialdehyde  (intracellular)

132. RXN-14056
   (R)-methylmalonate-semialdehyde <-> (S)-methylmalonate semialdehyde  (intracellular)

133. MNXR64144_i, EC 1.2.1.-
   H2O + fatty aldehyde + NAD(+) <-> 2 H(+) + NADH(2-) + a 2,3,4-saturated fatty acid  (intracellular)

134. MNXR61858_i, EC 6.2.1.3
   diphosphate(3-) + AMP + a 2,3,4-saturated fatty acyl CoA <-> CoA + ATP + a 2,3,4-saturated fatty acid  (intracellular)
   Genes: MetaCyc_GIWS_1566_MONOMER or MetaCyc_GIWS_1567_MONOMER or MetaCyc_GIWS_2047_MONOMER or MetaCyc_GIWS_3619_MONOMER or MetaCyc_GIWS_4022_MONOMER or MetaCyc_GIWS_4182_MONOMER

135. MNXR64197_i, EC 3.1.2.2
   H2O + a 2,3,4-saturated fatty acyl CoA <-> H(+) + CoA + a 2,3,4-saturated fatty acid  (intracellular)

136. MNXR3068_i, EC 1.1.1.286, 1.1.1.41
   D-threo-isocitrate(3-) + NAD(+) <-> NADH(2-) + CO(2) + 2-oxoglutarate  (intracellular)
   Genes: MetaCyc_GIWS_2402_MONOMER

137. MNXR3069_i, EC 1.1.1.42
   D-threo-isocitrate(3-) + NADP(+) <-> CO(2) + 2-oxoglutarate + NADPH  (intracellular)
   Genes: MetaCyc_GIWS_2401_MONOMER or MetaCyc_GIWS_2402_MONOMER

138. L-Lysine:2-oxoglutarate 6-aminotransferase, EC 2.6.1.36
   2-oxoglutarate + L-lysinium(1+) <-> allysine zwitterion + L-glutamate  (intracellular)

139. MNXR63924_i, EC 2.4.1.-
   2 H(+) + diphosphate(3-) + AMP + glutamyl-queuosine at position 34 of a tRNAAsp <-> ATP + L-glutamate + queuosine at position 34 of a tRNAAsp  (intracellular)
   Genes: MetaCyc_GIWS_3948_MONOMER

140. MNXR63614_i, EC 6.3.5.11
   2 H2O + 2 ATP + 2 L-glutamine zwitterion + cobyrinate <-> 3 H(+) + 2 ADP + 2 L-glutamate + 2 phosphate + cob(II)yrinic acid a,c diamide(4-)  (intracellular)
   Genes: MetaCyc_GIWS_631_MONOMER or MetaCyc_GIWS_1886_MONOMER or MetaCyc_GIWS_1894_MONOMER or MetaCyc_GIWS_2924_MONOMER or MetaCyc_GIWS_3155_MONOMER

141. MNXR62101_i, EC 1.16.8.1
   3 H(+) + flavin mononucleotide + 2 cob(I)yrinate a,c-diamide <-> FMNH2 + 2 cob(II)yrinic acid a,c diamide(4-)  (intracellular)
   Genes: MetaCyc_GIWS_3154_MONOMER

142. Alkanal,reduced-FMN:oxygen oxidoreductase (1-hydroxylating, luminescing), EC 1.14.14.3
   2 H(+) + H2O + hnu + flavin mononucleotide + fatty acid anion <-> FMNH2 + aldehyde + dioxygen  (intracellular)
   Genes: MetaCyc_GIWS_4877_MONOMER

143. aldehyde:NADP+ oxidoreductase, EC 1.2.1.4, 1.2.1.5
   H2O + aldehyde + NADP(+) <-> 2 H(+) + NADPH + fatty acid anion  (intracellular)
   Genes: MetaCyc_GIWS_274_MONOMER or MetaCyc_GIWS_291_MONOMER or MetaCyc_GIWS_766_MONOMER or MetaCyc_GIWS_2712_MONOMER or MetaCyc_GIWS_2894_MONOMER or MetaCyc_GIWS_2912_MONOMER or MetaCyc_GIWS_2976_MONOMER or MetaCyc_GIWS_4269_MONOMER or MetaCyc_GIWS_4579_MONOMER

144. MNXR61847_i, EC 2.8.3.8
   acetate + a 2,3,4-saturated fatty acyl CoA <-> acetyl-CoA(4-) + fatty acid anion  (intracellular)
   Genes: MetaCyc_GIWS_1200_MONOMER

145. Carboxylic-ester hydrolase, EC 3.1.1.1
   H(+) + fatty acid anion + a primary alcohol <-> carboxylic ester + H2O  (intracellular)
   Genes: MetaCyc_GIWS_3355_MONOMER or MetaCyc_GIWS_3880_MONOMER or MetaCyc_GIWS_4475_MONOMER

146. Monocarboxylic acid amide amidohydrolase, EC 3.5.1.4
   H2O + monocarboxylic acid amide <-> H(+) + NH4(+) + fatty acid anion  (intracellular)
   Genes: MetaCyc_GIWS_1742_MONOMER or MetaCyc_GIWS_4260_MONOMER

147. 1,2-Diacyl-sn-glycerol acylhydrolase, EC 3.1.1.-, 3.1.1.3
   H2O + 1,2-diacyl-sn-glycerol <-> H(+) + 2-acylglycerol + fatty acid anion  (intracellular)

148. MNXR63184_i
   2-acylglycerol <-> a monoacylglycerol  (intracellular)

149. Acyl-CoA hydrolase, EC 3.1.2.18, 3.1.2.19, 3.1.2.20
   H2O + acyl-CoA <-> H(+) + CoA + fatty acid anion  (intracellular)
   Genes: MetaCyc_GIWS_4096_MONOMER

150. MNXR37222_i, EC 2.5.1.61
   4 H(+) + H2O + 4 porphobilinogen(1-) <-> 4 H(+) + 4 NH4(+) + hydroxymethylbilane  (intracellular)
   Genes: MetaCyc_GIWS_341_MONOMER

151. MNXR32575_i, EC 4.2.1.75
   H2O + uroporphyrinogen III(8-) <-> hydroxymethylbilane  (intracellular)
   Genes: MetaCyc_GIWS_342_MONOMER

152. MNXR21397_i, EC 6.3.1.-
   H(+) + diphosphate(3-) + N-acetylmuramoyl-L-alanyl-D-isoglutaminyl-N-(β-D-asparaginyl)-L-lysyl-D-alanyl-D-alanine-diphosphoundecaprenyl-N-acetylglucosamine + AMP <-> N-acetylmuramoyl-L-alanyl-D-isoglutaminyl-N-(β-D-asparatyl)-L-lysyl-D-alanyl-D-alanine-diphosphoundecaprenyl-N-acetylglucosamine + NH4(+) + ATP  (intracellular)
   Genes: MetaCyc_GIWS_1419_MONOMER or MetaCyc_GIWS_1424_MONOMER or MetaCyc_GIWS_2334_MONOMER or MetaCyc_GIWS_2932_MONOMER or MetaCyc_GIWS_3286_MONOMER

153. glycine:NAD+ oxidoreductase (deaminating), EC 1.4.1.1, 1.4.1.10
   H2O + glycine + NAD(+) <-> H(+) + NADH(2-) + NH4(+) + glyoxylate  (intracellular)
   Genes: MetaCyc_GIWS_1386_MONOMER

154. MNXR3074_i, EC 4.1.3.1
   D-threo-isocitrate(3-) <-> succinate(2-) + glyoxylate  (intracellular)
   Genes: MetaCyc_GIWS_2390_MONOMER

155. MNXR62931_i, EC 1.4.3.19
   H(+) + 2-iminoacetate + H2O <-> NH4(+) + glyoxylate  (intracellular)

156. N-ethylglycine:oxygen oxidoreductase (deaminating), EC 1.4.3.19
   H2O + N-ethylglycine zwitterion + dioxygen <-> hydrogen peroxide + glyoxylate + ethylamine  (intracellular)
   Genes: MetaCyc_GIWS_1058_MONOMER

157. sarcosine:oxygen oxidoreductase (deaminating), EC 1.4.3.19
   H2O + sarcosine + dioxygen <-> hydrogen peroxide + methylammonium + glyoxylate  (intracellular)
   Genes: MetaCyc_GIWS_1058_MONOMER or MetaCyc_GIWS_4517_MONOMER or MetaCyc_GIWS_4518_MONOMER or MetaCyc_GIWS_4519_MONOMER or MetaCyc_GIWS_4520_MONOMER

158. MNXR22522_i
   2 H2O + acetyl-CoA(4-) <-> 5 H(+) + CoA + glyoxylate  (intracellular)

159. pesudooxynicotine oxidase, EC 1.4.3.24
   H2O + dioxygen + pseudooxynicotine <-> 4-oxo-4-(pyridin-3-yl)butanal + hydrogen peroxide + methylammonium  (intracellular)

160. 3-succinoylsemialdehyde-pyridine dehydrogenase, EC 1.2.1.83
   2 H(+) + NADPH + 4-oxo-4-(pyridin-3-yl)butanoate <-> 4-oxo-4-(pyridin-3-yl)butanal + H2O + NADP(+)  (intracellular)

161. MNXR5632_i, EC 1.1.1.-, 1.1.1.42
   H(+) + oxalatosuccinate(3-) + NADPH <-> D-threo-isocitrate(3-) + NADP(+)  (intracellular)
   Genes: MetaCyc_GIWS_2401_MONOMER or MetaCyc_GIWS_2402_MONOMER

162. MNXR5767_i, EC 1.1.1.-, 1.1.1.41
   H(+) + NADH(2-) + oxalatosuccinate(3-) <-> D-threo-isocitrate(3-) + NAD(+)  (intracellular)
   Genes: MetaCyc_GIWS_2402_MONOMER

163. MNXR444_i, EC 4.2.1.3
   H2O + cis-aconitate(3-) <-> D-threo-isocitrate(3-)  (intracellular)
   Genes: MetaCyc_GIWS_2671_MONOMER or MetaCyc_GIWS_3039_MONOMER

164. RXN-14047
   citrate <-> D-threo-isocitrate(3-)  (intracellular)
   Genes: MetaCyc_GIWS_2152_MONOMER or MetaCyc_GIWS_2671_MONOMER or MetaCyc_GIWS_3039_MONOMER

165. MNXR23091_i, EC 1.2.1.-
   2 H2O + L-1-piperideine-6-carboxylate + NAD(+) <-> H(+) + NADH(2-) + L-2-aminoadipate  (intracellular)

166. MNXR62107_i, EC 1.8.1.-
   H2O + NAD(+) + a primary alcohol <-> H(+) + NADH(2-) + alkyl hydroperoxide  (intracellular)
   Genes: MetaCyc_GIWS_1583_MONOMER or MetaCyc_GIWS_1601_MONOMER or MetaCyc_GIWS_4996_MONOMER

167. MNXR63926_i, EC 1.11.1.15
   thioredoxin + alkyl hydroperoxide <-> thioredoxin disulfide + H2O + a primary alcohol  (intracellular)
   Genes: MetaCyc_GIWS_1364_MONOMER or MetaCyc_GIWS_2366_MONOMER or MetaCyc_GIWS_3033_MONOMER or MetaCyc_GIWS_4004_MONOMER

168. MNXR61450_i, EC 1.11.1.15
   [protein]-disulfide + H2O + a primary alcohol <-> alkyl hydroperoxide + 2 peptidyl-cysteine  (intracellular)
   Genes: MetaCyc_GIWS_1364_MONOMER or MetaCyc_GIWS_3033_MONOMER or MetaCyc_GIWS_4004_MONOMER

169. MNXR61487_i, EC 2.1.1.63
   a DNA containing 6-O-methylguanine + peptidyl-cysteine <-> DNA (without 6-O-methylguanine) + a protein-S-methyl-L-cysteine  (intracellular)
   Genes: MetaCyc_GIWS_1036_MONOMER

170. Glycerophosphodiester glycerophosphohydrolase, EC 3.1.4.46
   H2O + glycerol 1-phosphodiester <-> H(+) + sn-glycerol 3-phosphate(2-) + a primary alcohol  (intracellular)
   Genes: MetaCyc_GIWS_751_MONOMER or MetaCyc_GIWS_1670_MONOMER or MetaCyc_GIWS_4612_MONOMER

171. alcohol:azurin oxidoreductase, EC 1.1.9.1
   a primary alcohol + an oxidized azurin <-> aldehyde + a reduced azurin  (intracellular)
   Genes: MetaCyc_GIWS_77_MONOMER or MetaCyc_GIWS_117_MONOMER or MetaCyc_GIWS_245_MONOMER or MetaCyc_GIWS_373_MONOMER or MetaCyc_GIWS_441_MONOMER or MetaCyc_GIWS_1363_MONOMER or MetaCyc_GIWS_1964_MONOMER or MetaCyc_GIWS_2261_MONOMER or MetaCyc_GIWS_2464_MONOMER or MetaCyc_GIWS_2481_MONOMER or MetaCyc_GIWS_2562_MONOMER or MetaCyc_GIWS_2563_MONOMER or MetaCyc_GIWS_3356_MONOMER or MetaCyc_GIWS_3538_MONOMER or MetaCyc_GIWS_3549_MONOMER or MetaCyc_GIWS_4089_MONOMER or MetaCyc_GIWS_4123_MONOMER or MetaCyc_GIWS_4405_MONOMER or MetaCyc_GIWS_4515_MONOMER

172. MNXR37386_i, EC 1.1.2.7
   2 an oxidized cytochrome cL + a primary alcohol <-> 2 a reduced cytochrome cL + aldehyde  (intracellular)
   Genes: MetaCyc_GIWS_77_MONOMER or MetaCyc_GIWS_117_MONOMER or MetaCyc_GIWS_245_MONOMER or MetaCyc_GIWS_373_MONOMER or MetaCyc_GIWS_441_MONOMER or MetaCyc_GIWS_1363_MONOMER or MetaCyc_GIWS_1964_MONOMER or MetaCyc_GIWS_2261_MONOMER or MetaCyc_GIWS_2464_MONOMER or MetaCyc_GIWS_2481_MONOMER or MetaCyc_GIWS_2562_MONOMER or MetaCyc_GIWS_2563_MONOMER or MetaCyc_GIWS_2713_MONOMER or MetaCyc_GIWS_3356_MONOMER or MetaCyc_GIWS_3538_MONOMER or MetaCyc_GIWS_3549_MONOMER or MetaCyc_GIWS_4089_MONOMER or MetaCyc_GIWS_4123_MONOMER or MetaCyc_GIWS_4405_MONOMER or MetaCyc_GIWS_4515_MONOMER

173. MNXR22524_i, EC 1.1.2.7
   2 H(+) + 2 a reduced cytochrome cL + formaldehyde <-> 2 an oxidized cytochrome cL + methanol  (intracellular)
   Genes: MetaCyc_GIWS_2713_MONOMER

174. methanol:hydrogen-peroxide oxidoreductase, EC 1.11.1.21, 1.11.1.6, 1.11.1.7
   2 H2O + formaldehyde <-> methanol + hydrogen peroxide  (intracellular)
   Genes: MDS_2460 or MDS_4266

175. MNXR21002_i, EC 3.1.1.1
   H(+) + methanol + indole-3-acetate <-> methyl indole-3-acetate + H2O  (intracellular)
   Genes: MetaCyc_GIWS_3355_MONOMER or MetaCyc_GIWS_3880_MONOMER or MetaCyc_GIWS_4475_MONOMER

176. MNXR24752_i, EC 3.1.1.1
   H(+) + methanol + salicylate <-> methyl salicylate + H2O  (intracellular)
   Genes: MetaCyc_GIWS_3355_MONOMER or MetaCyc_GIWS_3880_MONOMER or MetaCyc_GIWS_4475_MONOMER

177. MNXR62209_i, EC 3.1.1.1
   H2O + methyl (-)-jasmonate <-> H(+) + methanol + jasmonate  (intracellular)
   Genes: MetaCyc_GIWS_3355_MONOMER or MetaCyc_GIWS_3880_MONOMER or MetaCyc_GIWS_4475_MONOMER

178. MNXR37387_i, EC 1.1.2.8
   a primary alcohol + 2 an oxidized cytochrome c550 <-> aldehyde + 2 a reduced cytochrome c550  (intracellular)
   Genes: MetaCyc_GIWS_77_MONOMER or MetaCyc_GIWS_117_MONOMER or MetaCyc_GIWS_245_MONOMER or MetaCyc_GIWS_373_MONOMER or MetaCyc_GIWS_441_MONOMER or MetaCyc_GIWS_1363_MONOMER or MetaCyc_GIWS_1964_MONOMER or MetaCyc_GIWS_2261_MONOMER or MetaCyc_GIWS_2464_MONOMER or MetaCyc_GIWS_2481_MONOMER or MetaCyc_GIWS_2562_MONOMER or MetaCyc_GIWS_2563_MONOMER or MetaCyc_GIWS_3356_MONOMER or MetaCyc_GIWS_3538_MONOMER or MetaCyc_GIWS_3549_MONOMER or MetaCyc_GIWS_4089_MONOMER or MetaCyc_GIWS_4123_MONOMER or MetaCyc_GIWS_4405_MONOMER or MetaCyc_GIWS_4515_MONOMER

179. primary_alcohol:NADP+ oxidoreductase, EC 1.1.1.2, 1.1.1.71
   H(+) + aldehyde + NADPH <-> NADP(+) + a primary alcohol  (intracellular)
   Genes: MetaCyc_GIWS_77_MONOMER or MetaCyc_GIWS_117_MONOMER or MetaCyc_GIWS_245_MONOMER or MetaCyc_GIWS_373_MONOMER or MetaCyc_GIWS_441_MONOMER or MetaCyc_GIWS_1363_MONOMER or MetaCyc_GIWS_1964_MONOMER or MetaCyc_GIWS_2261_MONOMER or MetaCyc_GIWS_2464_MONOMER or MetaCyc_GIWS_2481_MONOMER or MetaCyc_GIWS_2562_MONOMER or MetaCyc_GIWS_2563_MONOMER or MetaCyc_GIWS_3356_MONOMER or MetaCyc_GIWS_3538_MONOMER or MetaCyc_GIWS_3549_MONOMER or MetaCyc_GIWS_4089_MONOMER or MetaCyc_GIWS_4123_MONOMER or MetaCyc_GIWS_4405_MONOMER or MetaCyc_GIWS_4515_MONOMER

180. MNXR62642_i, EC 1.17.3.2
   H2O + A + 2 dioxygen <-> 2 H(+) + 2 superoxide + a primary alcohol  (intracellular)
   Genes: MetaCyc_GIWS_1944_MONOMER

181. superoxide:superoxide oxidoreductase, EC 1.15.1.1
   2 H(+) + 2 superoxide <-> hydrogen peroxide + dioxygen  (intracellular)
   Genes: MetaCyc_GIWS_3700_MONOMER

182. MNXR37261_i, EC 1.14.13.83
   H2O + NAD(+) + precorrin-3B <-> H(+) + NADH(2-) + precorrin-3A(7-) + dioxygen  (intracellular)
   Genes: MetaCyc_GIWS_4980_MONOMER

183. MNXR63917_i, EC 1.6.5.-
   5 H(+) + NADH(2-) + a menaquinone <-> 4 H(+) + a menaquinol + NAD(+)  (intracellular)
   Genes: MetaCyc_GIWS_2383_MONOMER

184. MNXR52426_i, EC 1.7.5.1
   2 H(+) + nitrite + H2O + a menaquinone <-> 2 H(+) + nitrate + a menaquinol  (intracellular)
   Genes: MetaCyc_GIWS_145_MONOMER or MetaCyc_GIWS_3307_MONOMER or MetaCyc_GIWS_3309_MONOMER

185. MNXR52452_i, EC 1.1.5.4
   a menaquinol + oxaloacetate <-> a menaquinone + (S)-malate  (intracellular)

186. MNXR62553_i, EC 1.7.5.2
   H2O + dinitrogen oxide + a menaquinone <-> 2 nitric oxide + a menaquinol  (intracellular)
   Genes: MetaCyc_GIWS_132_MONOMER

187. MNXR52040_i, EC 1.1.5.6
   2 H(+) + formate + a menaquinone <-> H(+) + CO(2) + a menaquinol  (intracellular)
   Genes: MetaCyc_GIWS_828_MONOMER or MetaCyc_GIWS_829_MONOMER

188. MNXR52112_i, EC 1.3.5.4
   succinate(2-) + a menaquinone <-> a menaquinol + fumarate(2-)  (intracellular)
   Genes: MetaCyc_GIWS_2286_MONOMER

189. MNXR63934_i, EC 1.3.5.3
   protoporphyrinogen(2-) + 3 a menaquinone <-> 3 a menaquinol + Protoporphyrin  (intracellular)

190. MNXR22505_i, EC 4.3.2.1
   L-canavanine + fumarate(2-) <-> canavaninosuccinate  (intracellular)
   Genes: MetaCyc_GIWS_337_MONOMER

191. MNXR20784_i, EC 6.3.4.5
   H(+) + canavaninosuccinate + diphosphate(3-) + AMP <-> O-ureidohomoserine + ATP + L-aspartate(1-)  (intracellular)
   Genes: MetaCyc_GIWS_1462_MONOMER

192. MNXR23556_i, EC 2.1.3.-
   carbamoyl phosphate(2-) + L-canaline <-> O-ureidohomoserine + phosphate  (intracellular)
   Genes: MetaCyc_GIWS_409_MONOMER or MetaCyc_GIWS_1168_MONOMER or MetaCyc_GIWS_3719_MONOMER or MetaCyc_GIWS_4728_MONOMER

193. MNXR55084_i, EC 1.4.3.-, 1.4.3.16
   H(+) + succinate(2-) + Iminoaspartate <-> L-aspartate(1-) + fumarate(2-)  (intracellular)
   Genes: MetaCyc_GIWS_1535_MONOMER

194. MNXR63708_i, EC 2.5.1.74
   H(+) + all-trans-Heptaprenyl diphosphate + 1,4-dihydroxy-2-naphthoate <-> diphosphate(3-) + CO(2) + demethylmenaquinol-7  (intracellular)

195. MNXR62488_i, EC 2.1.1.163
   H(+) + menaquinol-7 + S-adenosyl-L-homocysteine <-> S-adenosyl-L-methionine + demethylmenaquinol-7  (intracellular)
   Genes: MetaCyc_GIWS_842_MONOMER

196. MNXR62389_i, EC 2.1.1.197
   S-adenosyl-L-homocysteine + malonyl-CoA methyl ester <-> S-adenosyl-L-methionine + malonyl-CoA  (intracellular)

197. MNXR62395_i, EC 2.3.1.194
   H(+) + acetyl-CoA(4-) + malonyl-CoA <-> CoA + CO(2) + acetoacetyl-CoA  (intracellular)
   Genes: MetaCyc_GIWS_2726_MONOMER

198. MNXR64155_i, EC 2.8.3.5
   acetoacetate + succinyl-CoA <-> succinate(2-) + acetoacetyl-CoA  (intracellular)
   Genes: MetaCyc_GIWS_1201_MONOMER

199. MNXR62429_i, EC 1.1.1.35
   H(+) + NADH(2-) + acetoacetyl-CoA <-> (S)-3-hydroxybutanoyl-CoA(4-) + NAD(+)  (intracellular)
   Genes: MetaCyc_GIWS_439_MONOMER or MetaCyc_GIWS_2141_MONOMER or MetaCyc_GIWS_2901_MONOMER

200. MNXR61626_i, EC 1.1.1.157
   H(+) + NADPH + acetoacetyl-CoA <-> (S)-3-hydroxybutanoyl-CoA(4-) + NADP(+)  (intracellular)
   Genes: MetaCyc_GIWS_540_MONOMER

201. MNXR63636_i, EC 1.2.1.76
   H(+) + NADPH + succinyl-CoA <-> CoA + 4-oxobutanoate + NADP(+)  (intracellular)
   Genes: MetaCyc_GIWS_67_MONOMER or MetaCyc_GIWS_286_MONOMER

202. RXN-14014
   (4S)-4-hydroxy-2,3,4,5-tetrahydro-(2S)-dipicolinate + NADPH + H(+) <-> (S)-2,3,4,5-tetrahydrodipicolinate(2-) + NADP(+) + H2O  (intracellular)
   Genes: MetaCyc_GIWS_3987_MONOMER

203. MNXR1262_i
   H(+) + cobalt-precorrin-6A + NADPH <-> cobalt-precorrin-6B + NADP(+)  (intracellular)
   Genes: MetaCyc_GIWS_4978_MONOMER

204. MNXR17541_i, EC 2.1.1.-
   H(+) + S-adenosyl-L-homocysteine + cobalt-precorrin-7 <-> S-adenosyl-L-methionine + cobalt-precorrin-6B  (intracellular)
   Genes: MetaCyc_GIWS_4979_MONOMER

205. MNXR23710_i, EC 2.1.1.163
   H(+) + S-adenosyl-L-homocysteine + menaquinol-6 <-> S-adenosyl-L-methionine + demethylmenaquinol-6  (intracellular)
   Genes: MetaCyc_GIWS_842_MONOMER

206. MNXR52141_i, EC 2.1.1.-, 2.1.1.163
   S-adenosyl-L-homocysteine + a menaquinone <-> a demethylmenaquinone + S-adenosyl-L-methionine  (intracellular)
   Genes: MetaCyc_GIWS_842_MONOMER

207. MNXR23773_i, EC 2.1.1.163
   H(+) + menaquinol-10 + S-adenosyl-L-homocysteine <-> S-adenosyl-L-methionine + demethylmenaquinol-10  (intracellular)
   Genes: MetaCyc_GIWS_842_MONOMER

208. MNXR64212_i, EC 2.1.1.35
   H(+) + S-adenosyl-L-homocysteine + a tRNA containing 5-methyluridine54 <-> S-adenosyl-L-methionine + a tRNA uridine54  (intracellular)
   Genes: MetaCyc_GIWS_933_MONOMER

209. MNXR23702_i, EC 2.1.1.163
   H(+) + menaquinol-9 + S-adenosyl-L-homocysteine <-> S-adenosyl-L-methionine + demethylmenaquinol-9  (intracellular)
   Genes: MetaCyc_GIWS_842_MONOMER

210. MNXR49040_i, EC 2.8.1.6
   H(+) + biotin + 2 5'-deoxyadenosine + 2 L-methionine zwitterion + an unsulfurated sulfur acceptor <-> dethiobiotin(1-) + 2 S-adenosyl-L-methionine + S-sulfanyl-[acceptor]  (intracellular)
   Genes: MetaCyc_GIWS_4477_MONOMER

211. MNXR49618_i
   an L-cysteine desulfurase + S-sulfanyl-[acceptor] <-> an [L-cysteine desulfurase]-S-sulfanyl-L-cysteine + a sulfur acceptor  (intracellular)
   Genes: MetaCyc_GIWS_3828_MONOMER

212. MNXR24160_i, EC 2.8.1.7
   L-cysteine zwitterion + an L-cysteine desulfurase <-> L-alanine zwitterion + an [L-cysteine desulfurase]-S-sulfanyl-L-cysteine  (intracellular)
   Genes: MetaCyc_GIWS_3828_MONOMER

213. MNXR22265_i
   AMP + an L-cysteine desulfurase + a thiocarboxy-adenylated-[ThiS-Protein] <-> an [L-cysteine desulfurase]-S-sulfanyl-L-cysteine + a carboxy-adenylated-[ThiS sulfur-carrier protein]  (intracellular)

214. MNXR22178_i, EC 2.8.1.11
   a carboxy-adenylated small subunit of molybdopterin synthase + an [L-cysteine desulfurase]-S-sulfanyl-L-cysteine <-> a thiocarboxylated small subunit of molybdopterin synthase + AMP + an L-cysteine desulfurase  (intracellular)

215. MNXR63500_i, EC 2.8.1.12
   2 a small subunit of molybdopterin synthase + molybdopterin(3-) <-> 2 a thiocarboxylated small subunit of molybdopterin synthase + precursor Z + H2O  (intracellular)
   Genes: MetaCyc_GIWS_1092_MONOMER or MetaCyc_GIWS_1093_MONOMER

216. MNXR9544_i, EC 4.1.99.18
   diphosphate(3-) + precursor Z <-> GTP  (intracellular)
   Genes: MetaCyc_GIWS_1091_MONOMER

217. MNXR24017_i, EC 2.7.7.73
   diphosphate(3-) + a carboxy-adenylated-[ThiS sulfur-carrier protein] <-> a ThiS sulfur-carrier protein + ATP  (intracellular)

218. MNXR24802_i, EC 2.8.1.10
   2-iminoacetate + 1-deoxy-D-xylulose 5-phosphate(2-) + a thiocarboxy-adenylated-[ThiS-Protein] <-> a ThiS sulfur-carrier protein + 2 H2O + (R,Z)- 2-(2-carboxy-4-methylthiazol-5(2H)-ylidene)ethyl phosphate  (intracellular)
   Genes: MetaCyc_GIWS_4564_MONOMER

219. MNXR62641_i, EC 2.5.1.3
   2 H(+) + 2-Methyl-4-amino-5-hydroxymethylpyrimidine diphosphate + (R,Z)- 2-(2-carboxy-4-methylthiazol-5(2H)-ylidene)ethyl phosphate <-> diphosphate(3-) + CO(2) + thiamine(1+) monophosphate(2-)  (intracellular)
   Genes: MetaCyc_GIWS_4138_MONOMER

220. MNXR23978_i, EC 4.1.1.87
   H(+) + a malonate decarboxylase (malonyl form) <-> CO(2) + a malonate decarboxylase (acetyl form)  (intracellular)
   Genes: MetaCyc_GIWS_234_MONOMER or MetaCyc_GIWS_236_MONOMER or MetaCyc_GIWS_237_MONOMER or MetaCyc_GIWS_238_MONOMER

221. MNXR23977_i, EC 2.3.1.187
   malonate(2-) + a malonate decarboxylase (acetyl form) <-> acetate + a malonate decarboxylase (malonyl form)  (intracellular)

222. MNXR63809_i, EC 2.3.1.-
   holo-[acyl-carrier protein] + malonyl-CoA <-> CoA + a malonate decarboxylase (malonyl form)  (intracellular)

223. malonate carboxy-lyase (biotin-independent/biotin-dependent), EC 4.1.1.88, 4.1.1.89
   H(+) + malonate(2-) <-> CO(2) + acetate  (intracellular)
   Genes: MetaCyc_GIWS_234_MONOMER or MetaCyc_GIWS_236_MONOMER or MetaCyc_GIWS_237_MONOMER or MetaCyc_GIWS_238_MONOMER

224. O3-Acetyl-L-serine acetate-lyase (adding hydrogen sulfide), EC 2.5.1.47
   2 H(+) + acetate + L-selenocysteine zwitterion <-> H(+) + O-acetyl-L-serine zwitterion + hydrogen selenide  (intracellular)
   Genes: MetaCyc_GIWS_831_MONOMER or MetaCyc_GIWS_3108_MONOMER or MetaCyc_GIWS_3173_MONOMER

225. MNXR62078_i, EC 2.8.3.1
   acetate + propanoyl-CoA <-> acetyl-CoA(4-) + propionate  (intracellular)
   Genes: MetaCyc_GIWS_4450_MONOMER

226. MNXR22346_i, EC 3.1.2.-
   H2O + 3-[(3aS,4S,5R,7aS)-5-hydroxy-7a-methyl-1-oxo-octahydro-1H-inden-4-yl]-3-oxopropanoyl-CoA <-> H(+) + 3-[(3aS,4S,5R,7aS)-5-hydroxy-7a-methyl-1-oxo-octahydro-1H-indene-4-carboxylate + acetyl-CoA(4-)  (intracellular)

227. MNXR63000_i
   H(+) + CoA + H2O + N-acetylglutaminylglutamine <-> acetyl-CoA(4-) + 2 L-glutamine zwitterion  (intracellular)
   Genes: MetaCyc_GIWS_3287_MONOMER

228. MNXR55229_i
   3 H(+) + acetyl-CoA(4-) + 3-hydroxyadipyl-CoA <-> CoA + 2-[(1R,6S)-1,6-dihydroxycyclohexa-2,4-dien-1-yl]acetyl-coA + 2 H2O  (intracellular)
   Genes: MetaCyc_GIWS_1442_MONOMER or MetaCyc_GIWS_2050_MONOMER or MetaCyc_GIWS_2899_MONOMER or MetaCyc_GIWS_3606_MONOMER

229. MNXR63875_i, EC 6.4.1.2
   a biotinylated [BCCP dimer] + malonyl-CoA <-> a carboxylated-biotinylated [BCCP dimer] + acetyl-CoA(4-)  (intracellular)
   Genes: MetaCyc_GIWS_2028_MONOMER

230. MNXR20175_i, EC 6.3.4.14
   H(+) + a carboxylated-biotinylated [BCCP dimer] + ADP + phosphate <-> ATP + bicarbonate + a biotinylated [BCCP dimer]  (intracellular)
   Genes: MetaCyc_GIWS_803_MONOMER

231. R07641, EC 6.3.4.16, 6.3.5.5
   2 H(+) + carbamoyl phosphate(2-) + 2 ADP + phosphate <-> NH4(+) + 2 ATP + bicarbonate  (intracellular)
   Genes: MetaCyc_GIWS_2049_MONOMER or MetaCyc_GIWS_3985_MONOMER or MetaCyc_GIWS_3986_MONOMER

232. MNXR22361_i, EC 6.4.1.-
   H(+) + 3-oxo-24-(isopropanoyl)-cholest-4,24-dien-26-oyl-CoA + ADP + phosphate <-> 3-oxo-24-ethyl-cholest-4,24-dien-26-oyl-CoA + ATP + bicarbonate  (intracellular)

233. MNXR62687_i, EC 1.3.99.-
   3-oxo-24-ethyl-cholest-4,24-dien-26-oyl-CoA + AH2 <-> 3-oxo-24-ethyl-cholest-4-en-26-oyl-CoA + an oxidized electron acceptor  (intracellular)

234. MNXR22363_i, EC 6.2.1.-
   2 H(+) + 3-oxo-24-ethyl-cholest-4-en-26-oate + CoA + ATP <-> 3-oxo-24-ethyl-cholest-4-en-26-oyl-CoA + diphosphate(3-) + AMP  (intracellular)

235. MNXR63877_i
   ATP + octanoate + lipoylprotein <-> diphosphate(3-) + AMP + a [lipoyl-carrier protein] N6-octanoyl-L-lysine  (intracellular)

236. MNXR63989_i, EC 2.3.1.181
   an octanoyl-[acp] + lipoylprotein <-> a [lipoyl-carrier protein] N6-octanoyl-L-lysine + holo-[acyl-carrier protein]  (intracellular)
   Genes: MetaCyc_GIWS_4157_MONOMER

237. MNXR63990_i, EC 2.8.1.8
   2 5'-deoxyadenosine + 2 L-methionine zwitterion + a [lipoyl-carrier protein] N6-lipoyl-L-lysine <-> 2 S-adenosyl-L-methionine + a [lipoyl-carrier protein] N6-octanoyl-L-lysine + 2 hydrogen sulfide  (intracellular)
   Genes: MetaCyc_GIWS_4156_MONOMER

238. MNXR710_i, EC 2.1.1.163
   H(+) + S-adenosyl-L-homocysteine + menaquinol-8 <-> S-adenosyl-L-methionine + 2-demethylmenaquinol-8  (intracellular)
   Genes: MetaCyc_GIWS_562_MONOMER or MetaCyc_GIWS_842_MONOMER

239. MNXR23774_i, EC 2.1.1.163
   H(+) + menaquinol-11 + S-adenosyl-L-homocysteine <-> S-adenosyl-L-methionine + demethylmenaquinol-11  (intracellular)
   Genes: MetaCyc_GIWS_842_MONOMER

240. MNXR23778_i, EC 2.1.1.163
   H(+) + menaquinol-13 + S-adenosyl-L-homocysteine <-> S-adenosyl-L-methionine + demethylmenaquinol-13  (intracellular)
   Genes: MetaCyc_GIWS_842_MONOMER

241. MNXR23775_i, EC 2.1.1.163
   H(+) + menaquinol-12 + S-adenosyl-L-homocysteine <-> S-adenosyl-L-methionine + demethylmenaquinol-12  (intracellular)
   Genes: MetaCyc_GIWS_842_MONOMER

242. MNXR23690_i, EC 2.1.1.163
   H(+) + menaquinone-7 + S-adenosyl-L-homocysteine <-> demethylmenaquinone-7 + S-adenosyl-L-methionine  (intracellular)

243. MNXR24277_i
   S-adenosyl-L-homocysteine + a methylated ribosomal protein L11 <-> S-adenosyl-L-methionine + a non-methylated ribosomal protein L11  (intracellular)
   Genes: MetaCyc_GIWS_801_MONOMER

244. S-adenosyl-L-methionine:tRNA 5-methylaminomethyl-2-thiouridine methyltransferase, EC 2.1.1.61
   H(+) + S-adenosyl-L-homocysteine + tRNA containing 5-methylaminomethyl-2-thiouridylate <-> S-adenosyl-L-methionine + a tRNA containing 5-aminomethyl-2-thiouridine  (intracellular)
   Genes: MetaCyc_GIWS_3580_MONOMER

245. MNXR49698_i, EC 2.1.1.-
   S-adenosyl-L-homocysteine + a methylated methyl acceptor <-> S-adenosyl-L-methionine + a demethylated methyl acceptor  (intracellular)

246. MNXR1632_i, EC 2.1.1.64
   H(+) + S-adenosyl-L-homocysteine + ubiquinol-8 <-> S-adenosyl-L-methionine + 3-demethylubiquinol-8  (intracellular)
   Genes: MetaCyc_GIWS_1969_MONOMER or MetaCyc_GIWS_3552_MONOMER

247. MNXR57397_i, EC 2.1.1.187
   H(+) + N1-methylguanine745 in 23S rRNA + S-adenosyl-L-homocysteine <-> guanine745 in 23S rRNA + S-adenosyl-L-methionine  (intracellular)
   Genes: MetaCyc_GIWS_3396_MONOMER

248. MNXR36765_i, EC 2.1.1.131
   2 H(+) + precorrin-4(8-) + S-adenosyl-L-homocysteine <-> S-adenosyl-L-methionine + precorrin-3B  (intracellular)
   Genes: MetaCyc_GIWS_4983_MONOMER

249. MNXR9219_i, EC 2.1.1.196
   2 H(+) + S-adenosyl-L-methionine + cobalt-precorrin-7 <-> CO(2) + S-adenosyl-L-homocysteine + cobalt-precorrin-8x  (intracellular)
   Genes: MetaCyc_GIWS_4979_MONOMER

250. MNXR37818_i
   cobalt-precorrin-8x <-> cobyrinate  (intracellular)

251. MNXR9218_i, EC 2.1.1.195
   2 H(+) + S-adenosyl-L-homocysteine + cobalt-precorrin-6A <-> S-adenosyl-L-methionine + cobalt-precorrin-5B  (intracellular)

252. MNXR9226_i, EC 3.7.1.12
   H2O + cobalt-precorrin-5A <-> H(+) + cobalt-precorrin-5B + acetaldehyde  (intracellular)
   Genes: MetaCyc_GIWS_5008_MONOMER

253. MNXR63891_i, EC 4.1.2.5
   2-amino-3-hydroxybutanoic acid <-> glycine + acetaldehyde  (intracellular)
   Genes: MetaCyc_GIWS_874_MONOMER or MetaCyc_GIWS_1385_MONOMER or MetaCyc_GIWS_1572_MONOMER or MetaCyc_GIWS_4521_MONOMER